0_base (AuReMe/MeneVal): colanic acid (Escherichia coli K12) biosynthesis
Organism: an organism or community that the file does not name
6 reactions and 6 genes.
The model file names no subsystems; reactions are grouped by the subsystem or pathway that their identifiers have in BiGG, VMH, KEGG or MetaCyc, so a group may be only a fragment of its pathway.

reaction | equation | compartment | EC | gene rule | PMID
RXN-22217 | 4,6-pyr-α-D-Gal-(1→4)-β-D-GlcA-(1→3)-2-O-Ac-α-D-Gal-(1→3)-α-L-Fuc-(1→4)-3-O-Ac-α-L-Fuc-(1→3)-α-D-Glc-PP-Und [cytosol] + H+ [extracellular] => H+ [cytosol] + 4,6-pyr-α-D-Gal-(1→4)-β-D-GlcA-(1→3)-2-O-Ac-α-D-Gal-(1→3)-α-L-Fuc-(1→4)-3-O-Ac-α-L-Fuc-(1→3)-α-D-Glc-PP-Und [extracellular] | several | - | c2571 | -
RXN0-7341: Putative colanic acid biosynthesis glycosyl transferase wcaI | GDP-β-L-fucose + α-D-Glc-PP-Und => GDP + α-L-Fuc-(1->3)-α-D-Glc-PP-Und + H+ | cytosol | - | c2576 | -
RXN0-7342: Putative colanic acid biosynthesis acetyltransferase wcaF | acetyl-CoA + α-L-Fuc-(1->3)-α-D-Glc-PP-Und => CoA + 2/3-O-Ac-α-L-Fuc-(1→3)-α-D-Glc-PP-Und | cytosol | - | c2580 | -
RXN0-7343: Putative colanic acid biosynthesis glycosyl transferase wcaE | GDP-β-L-fucose + 2/3-O-Ac-α-L-Fuc-(1→3)-α-D-Glc-PP-Und => H+ + α-L-Fuc-(1→4)-2/3-O-Ac-α-L-Fuc-(1→3)-α-D-Glc-PP-Und + GDP | cytosol | - | c2581 | -
RXN0-7344: Putative colanic acid biosynthesis glycosyl transferase wcaC | UDP-α-D-galactose + α-L-Fuc-(1→4)-2/3-O-Ac-α-L-Fuc-(1→3)-α-D-Glc-PP-Und => UDP + α-D-Gal-(1→3)-α-L-Fuc-(1→4)-2/3-O-Ac-α-L-Fuc-(1->3)-α-D-Glc-PP-Und + H+ | cytosol | - | c2583 | -
RXN0-7345: Putative colanic acid biosynthesis acetyltransferase wcaB | acetyl-CoA + α-D-Gal-(1→3)-α-L-Fuc-(1→4)-2/3-O-Ac-α-L-Fuc-(1->3)-α-D-Glc-PP-Und => CoA + 2-O-Ac-α-D-Gal-(1→3)-α-L-Fuc-(1→4)-2/3-O-Ac-α-L-Fuc-(1→3)-α-D-Glc-PP-Und | cytosol | - | c2584 | -